One subsystem of PlantCoreMetabolism v1.3.0 (cropsinsilico/ODE_FBA_Photosynthesis2021), a genome-scale metabolic model of an organism or community that the file does not name: 5 reactions and 24 genes.

1. MALIC-NADP-RXN:Malate dehydrogenase (oxaloacetate decarboxylating) (NADP+), EC 1.1.1.40
   NADP + L-Malate => NADPH + CARBON-DIOXIDE + Pyruvate  (plastid)
   Genes: Glyma.16G077800 or Glyma.01G008500 or Glyma.18G261800 or Glyma.08G201200 or Glyma.15G019300 or Glyma.08G034300 or Glyma.05G227400 or Glyma.15G204400 or Glyma.18G124100 or Glyma.06G087800 or Glyma.15G241700 or Glyma.07G015700

2. PYRUVATEORTHOPHOSPHATE-DIKINASE-RXN:Pyruvate,phosphate dikinase, EC 2.7.9.1
   0.9 ATP + Pyruvate + 0.1 aATP + Pi => 0.45 bPPI + 1.55 H+ + AMP + PHOSPHO-ENOL-PYRUVATE + 0.55 PPi  (plastid)
   Genes: Glyma.06G252400 or Glyma.17G020600 or Glyma.07G253700

3. MALIC-NADP-RXN:Malate dehydrogenase (oxaloacetate decarboxylating) (NADP+), EC 1.1.1.40
   L-Malate + NADP => CARBON-DIOXIDE + NADPH + Pyruvate  (cytoplasm)
   Genes: Glyma.16G077800 or Glyma.01G008500 or Glyma.18G261800 or Glyma.15G241700 or Glyma.07G015700

4. PYRUVATEORTHOPHOSPHATE-DIKINASE-RXN:Pyruvate,phosphate dikinase, EC 2.7.9.1
   Pyruvate + 0.35 aATP + 0.7 Pi + 0.3 aPi + 0.65 ATP => 0.65 PPi + 0.35 aPPI + 1.3 H+ + PHOSPHO-ENOL-PYRUVATE + AMP  (cytoplasm)

5. PEPCARBOX-RXN:Phosphoenolpyruvate carboxylase, EC 4.1.1.31
   H2CO3 + PHOSPHO-ENOL-PYRUVATE + 0.3 H+ => 0.7 Pi + 0.3 aPi + OXALACETIC_ACID  (cytoplasm)
   Genes: Glyma.02G118400 or Glyma.10G205500 or Glyma.02G117700 or Glyma.01G091000 or Glyma.02G117600 or Glyma.02G130700 or Glyma.02G118200 or Glyma.02G117900 or Glyma.02G117500

Genes: Glyma.06G252400, Glyma.17G020600, Glyma.07G253700, Glyma.16G077800, Glyma.01G008500, Glyma.18G261800, Glyma.08G201200, Glyma.15G019300, Glyma.08G034300, Glyma.05G227400, Glyma.15G204400, Glyma.18G124100, Glyma.06G087800, Glyma.15G241700, Glyma.07G015700, Glyma.02G118400, Glyma.10G205500, Glyma.02G117700, Glyma.01G091000, Glyma.02G117600, Glyma.02G130700, Glyma.02G118200, Glyma.02G117900, Glyma.02G117500

Subsystem: C4photosyntheticcarbonassimilationcycle